Reactions with no subsystem in Staphylococcus epidermidis NIHLM061
Subsystem of AGORA2 Staphylococcus epidermidis NIHLM061, a genome-scale metabolic model of Staphylococcus epidermidis NIHLM061, version 2.01. It holds 16 reactions and 22 genes.

1. ATP synthase (four protons for one ATP) (ATPS4), EC 3.6.3.14
   ADP [cytosol] + 4 H+ [extracellular space] + phosphate [cytosol] => ATP [cytosol] + H2O [cytosol] + 3 H+ [cytosol]
   Genes: unknown gene and HMPREF9990_RS11175 and HMPREF9990_RS11180 and HMPREF9990_RS11165 and unknown gene and HMPREF9990_RS11160 and unknown gene and HMPREF9990_RS11170 and unknown gene

2. cytochrome oxidase bd (ubiquinol-8: 2 protons) (CYTBD), EC 1.10.3.14
   2 H+ [cytosol] + 0.5 O2 [cytosol] + Ubiquinol-8 [cytosol] => H2O [cytosol] + 2 H+ [extracellular space] + Ubiquinone-8 [cytosol]
   Genes: 979204.3.1007_19.peg or 979204.3.1008_17.peg

3. hydrogenase (ubiquinone-8: 2 protons) (HYD1), EC 1.12.99.6
   Hydrogen [cytosol] + 2 H+ [cytosol] + Ubiquinone-8 [cytosol] => 2 H+ [extracellular space] + Ubiquinol-8 [cytosol]
   Genes: unknown genes and HMPREF9990_RS06915 and unknown gene

4. NADH dehydrogenase (ubiquinone-8 ) (NADH5), EC 1.6.5.3
   H+ + NADH + Ubiquinone-8 => NAD+ + Ubiquinol-8  (cytosol)
   Genes: (HMPREF9990_RS06110 or HMPREF9990_RS06095) or HMPREF9990_RS00205

5. NADH dehydrogenase (ubiquinone-8 & 3.5 protons) (NADH6), EC 1.6.5.3
   4.5 H+ [cytosol] + NADH [cytosol] + Ubiquinone-8 [cytosol] => 3.5 H+ [extracellular space] + NAD+ [cytosol] + Ubiquinol-8 [cytosol]
   Genes: HMPREF9990_RS02150

6. NADH dehydrogenase (demethylmenaquinone-8 & 2.8 protons) (NADH8), EC 1.6.5.3
   2-Demethylmenaquinone 8 [cytosol] + 3.8 H+ [cytosol] + NADH [cytosol] => 2-Demethylmenaquinol 8 [cytosol] + 2.8 H+ [extracellular space] + NAD+ [cytosol]
   Genes: HMPREF9990_RS02150

7. NADH dehydrogenase (demethylmenaquinone-8 & 0 protons) (NADH9), EC 1.6.5.3
   2-Demethylmenaquinone 8 + H+ + NADH => 2-Demethylmenaquinol 8 + NAD+  (cytosol)
   Genes: (HMPREF9990_RS06095 or HMPREF9990_RS06110) or HMPREF9990_RS00205

8. Nitrate reductase (Ubiquinol-8) (NO3R1), EC 1.7.99.4
   2 H+ [cytosol] + Nitrate [cytosol] + Ubiquinol-8 [cytosol] => H2O [cytosol] + 2 H+ [extracellular space] + Nitrite [cytosol] + Ubiquinone-8 [cytosol]
   Genes: 979204.3.1826_3.peg or 979204.3.1827_4.peg or 979204.3.1828_2.peg or 979204.3.1829_1.peg

9. nitrite Reductase (NADH) (NTRIR2x), EC 1.7.1.15
   5 H+ + 3 NADH + Nitrite => 2 H2O + 3 NAD+ + Ammonium  (cytosol)
   Genes: 979204.3.1831_52.peg or 979204.3.1832_49.peg

10. Nitrite reductase (NADP) (NTRIR2y), EC 1.7.1.4
   5 H+ + 3 NADPH + Nitrite => 2 H2O + 3 NADP+ + Ammonium  (cytosol)
   Genes: 979204.3.1831_52.peg or 979204.3.1832_49.peg

11. Cytochrome oxidase, proton pump (Menaquinol) (CYOmq), EC 1.10.3.12
   4 H+ [cytosol] + Menaquinol 8 [cytosol] + 0.5 O2 [cytosol] => H2O [cytosol] + 4 H+ [extracellular space] + Menaquinone 8 [cytosol]
   Genes: 979204.3.1033_12.peg or 979204.3.1034_11.peg or 979204.3.1035_9.peg or 979204.3.1036_10.peg

12. NADH dehydrogenase (menaquinone-8 & 0 protons) (NADH10), EC 1.6.5.3
   H+ + Menaquinone 8 + NADH => Menaquinol 8 + NAD+  (cytosol)
   Genes: (HMPREF9990_RS06095 or HMPREF9990_RS06110) or HMPREF9990_RS00205

13. cytochrome oxidase bd (menaquinol-8: 2 protons) (CYTBD2), EC 1.10.3.12
   2 H+ [cytosol] + Menaquinol 8 [cytosol] + 0.5 O2 [cytosol] => H2O [cytosol] + 2 H+ [extracellular space] + Menaquinone 8 [cytosol]
   Genes: 979204.3.1007_19.peg or 979204.3.1008_17.peg

14. NADH dehydrogenase (menaquinone-8 & 2 protons) (NADH7), EC 1.6.5.3
   3 H+ [cytosol] + Menaquinone 8 [cytosol] + NADH [cytosol] => 2 H+ [extracellular space] + Menaquinol 8 [cytosol] + NAD+ [cytosol]
   Genes: HMPREF9990_RS02150

15. Nitrate reductase (Menaquinol-8) (NO3R2), EC 1.7.99.4
   2 H+ [cytosol] + Menaquinol 8 [cytosol] + Nitrate [cytosol] => H2O [cytosol] + 2 H+ [extracellular space] + Menaquinone 8 [cytosol] + Nitrite [cytosol]
   Genes: 979204.3.1826_3.peg or 979204.3.1827_4.peg or 979204.3.1828_2.peg or 979204.3.1829_1.peg

16. bio1
   0.0030965 10-Formyltetrahydrofolate + 0.0030965 2-Demethylmenaquinone 8 + 0.0030965 5-Methyltetrahydrofolate + 0.0030965 acyl carrier protein + 0.025011 Peptidoglycan polymer (n subunits) + 0.0030965 Adenosylcobalamin + 0.42793 L-alanine + 0.0030965 S-Adenosyl-L-methionine + 0.2467 L-arginine + 0.20083 L-asparagine + 0.20083 L-aspartate + 40.1102 ATP + 0.0030965 calcium(2+) + 0.0030965 Chloride + 0.010648 cardiolipin (tetraoctadecanoyl, n-C18:0) + 0.010648 cardiolipin (14-methyl-hexadecanoyl, anteiso-C17) + 0.010648 cardiolipin (15-methyl-hexadecanoyl, iso-C17) + 0.0030965 CoA + 0.0030965 Co2+ + 0.084104 CTP + 0.0030965 Cu2+ + 0.076147 L-cysteine + 0.021792 dATP + 0.010255 dCTP + 0.010255 dGTP + DNA replication + 0.021792 dTTP + 0.0030965 FAD + 0.0030965 Fe2+ + 0.0030965 Fe3+ + 0.21909 L-glutamine + 0.21909 L-glutamate + 0.50987 Glycine + 0.001806 glycerol teichoic acid (n=45), linked, unsubstituted + 0.001806 glycerol teichoic acid (n=45), linked, D-ala substituted + 0.001806 glycerol teichoic acid (n=45), linked, glucose substituted + 0.0030965 Reduced glutathione + 0.13541 GTP + 35.5403 H2O + 0.079264 L-histidine + 0.2418 L-isoleucine + 0.0030965 potassium + 0.37539 L-leucine + 0.28544 L-lysine + 0.1278 L-methionine + 0.0030965 magnesium + 0.0030965 Mn2+ + 0.0030965 Menaquinone 8 + 0.0030965 NAD+ + 0.0030965 NADP+ + 0.010648 phosphatidylethanolamine (dioctadecanoyl, n-C18:0) + 0.010648 Phosphatidylethanolamine (14-methyl-hexadecanoyl, anteiso-C17) + 0.010648 Phosphatidylethanolamine (15-methyl-hexadecanoyl, iso-C17) + 0.010648 Phosphatidylglycerol (dioctadecanoyl, n-C18:0) + 0.010648 Phosphatidylglycerol (14-methyl-hexadecanoyl, anteiso-C17) + 0.010648 Phosphatidylglycerol (15-methyl-hexadecanoyl, iso-C17) + 0.15452 L-phenylalanine + 0.0030965 Protoheme + 0.18435 L-proline + Protein biosynthesis + 0.0030965 Putrescine + 0.0030965 Pyridoxal 5-phosphate + 0.0030965 Ubiquinone-8 + 0.0030965 Riboflavin + RNA transcription + 0.17946 L-serine + 0.0030965 Siroheme + 0.0030965 sulfate + 0.0030965 Spermidine + 0.001885 minor teichoic acid (acetylgalactosamine glucose phosphate, n=30) + 0.0030965 5,6,7,8-Tetrahydrofolate + 0.0030965 Thiamine diphosphate + 0.21107 L-threonine + 0.047202 L-tryptophan + 0.12068 L-tyrosine + 0.025011 Undecaprenyl diphosphate + 0.090832 UTP + 0.35223 L-valine + 0.0030965 Zinc => 0.025011 Peptidoglycan polymer (n-1 subunits) + 40 ADP + 0.0030965 apoprotein + Produced biomass + 0.0030965 Cobinamide + 0.0030965 5,6-Dimethylbenzimidazole + 40 H+ + 39.9969 phosphate + 0.48461 Diphosphate  (cytosol)